One subsystem of SRR9221913.asm1 (Gibbons-Lab/2021_microbiome_course_data), a genome-scale metabolic model of an organism or community that the file does not name: 3 reactions and 2 genes.
The model file names no subsystems; reactions are grouped by the subsystem or pathway that their identifiers have in BiGG, VMH, KEGG or MetaCyc, so a group may be only a fragment of its pathway.

- 3-Phospho-D-glyceroyl phosphate + Nicotinamide adenine dinucleotide phosphate - reduced + H+ → Glyceraldehyde 3-phosphate + Nicotinamide adenine dinucleotide phosphate + Phosphate in the cytosol. Glyceraldehyde-3-phosphate dehydrogenase (NADP), encoded by k141_19_113.
- ATP + Sedoheptulose 7-phosphate → ADP + Sedoheptulose 1,7-bisphosphate + H+ in the cytosol. Phosphofructokinase (s7p), encoded by k141_0_139.
- Flavin adenine dinucleotide oxidized + 2 H+ + Menaquinone 7 + Succinate → Flavin adenine dinucleotide reduced + Fumarate + Menaquinol 7 in the cytosol. Succinate dehydrogenase dehydrogenase (menaquinone 8 as acceptor), no gene assigned.

Genes: k141_19_113, k141_0_139

Subsystem: Energy Production and Conversion